AGORA2 Streptococcus pneumoniae GA19101: Peptide metabolism
Organism: Streptococcus pneumoniae GA19101
18 reactions and 2 genes.

reaction | equation | compartment | EC | gene rule | PMID
ALAASP1c: Hydrolysis of L-alanyl-L-aspartate | L-alanyl-L-aspartate + Water <-> L-alanine + L-aspartate | cytosol | 3.4.11.23 | CN56_RS08115 or CN56_RS03315 | -
ALAGLN1c: Hydrolysis of L-alanyl-L-glutamine | L-alanyl-L-glutamine + Water <-> L-alanine + L-glutamine | cytosol | 3.4.11.23 | CN56_RS08115 or CN56_RS03315 | -
ALAGLU1c: Hydrolysis of L-alanyl-L-glutamate | L-alanyl-L-glutamate + Water <-> L-alanine + L-glutamate | cytosol | 3.4.11.23 | CN56_RS08115 or CN56_RS03315 | -
ALAGLY1c: Hydrolysis of L-alanylglycine | L-alanylglycine + Water <-> L-alanine + Glycine | cytosol | 3.4.11.23 | CN56_RS08115 or CN56_RS03315 | -
ALAHIS1c: Hydrolysis of L-alanyl-L-histidine | L-alanyl-L-histidine + Water <-> L-alanine + L-histidine | cytosol | 3.4.11.23 | CN56_RS08115 or CN56_RS03315 | -
ALALEU1c: Hydrolysis of L-alanyl-L-leucine | L-alanyl-L-leucine + Water <-> L-alanine + L-leucine | cytosol | 3.4.11.23 | CN56_RS08115 or CN56_RS03315 | -
ALATHR1c: Hydrolysis of L-alanyl-L-threonine | L-alanyl-L-threonine + Water <-> L-alanine + L-threonine | cytosol | 3.4.11.23 | CN56_RS08115 or CN56_RS03315 | -
METALA1c: Hydrolysis of L-methionyl-L-alanine | Water + L-methionyl-L-alanine <-> L-alanine + L-methionine | cytosol | 3.4.11.23 | CN56_RS08115 or CN56_RS03315 | -
GLYMET1c: Hydrolysis of Glycyl-L-methionine | Glycyl-L-methionine + Water <-> Glycine + L-methionine | cytosol | 3.4.11.23 | CN56_RS08115 or CN56_RS03315 | -
GLYASN1c: Hydrolysis of Glycyl-L-asparagine | Glycyl-L-asparagine + Water <-> L-asparagine + Glycine | cytosol | 3.4.11.23 | CN56_RS08115 or CN56_RS03315 | -
GLYASP1c: Hydrolysis of Glycyl-L-aspartate | Glycyl-L-aspartate + Water <-> L-aspartate + Glycine | cytosol | 3.4.11.23 | CN56_RS08115 or CN56_RS03315 | -
GLYGLN1c: Hydrolysis of Glycyl-L-glutamine | Glycyl-L-glutamine + Water <-> L-glutamine + Glycine | cytosol | 3.4.11.23 | CN56_RS08115 or CN56_RS03315 | -
GLYGLU1c: Hydrolysis of Glycyl-L-glutamate | Glycyl-L-glutamate + Water <-> L-glutamate + Glycine | cytosol | 3.4.11.23 | CN56_RS08115 or CN56_RS03315 | -
GLYLEUHYDROc: Hydrolysis of Glycylleucine | Glycylleucine + Water <-> Glycine + L-leucine | cytosol | 3.4.11.2 | CN56_RS08115 or CN56_RS03315 | -
GLYPHEHYc: Hydrolysis of Glycylphenylalanine | Glycylphenylalanine + Water <-> Glycine + L-phenylalanine | cytosol | 3.4.11.2 | CN56_RS08115 or CN56_RS03315 | -
GLYPROPRO1c: Hydrolysis of Prolylglycine | Glycylproline + Water <-> Glycine + L-proline | cytosol | 3.4.13.18 | CN56_RS08115 or CN56_RS03315 | -
GLYTYR1c: Hydrolysis of Glycyl-L-tyrosine | Glycyl-L-tyrosine + Water <-> Glycine + L-tyrosine | cytosol | 3.4.11.23 | CN56_RS08115 or CN56_RS03315 | -
AMPTASEGC: Gly-Cys aminopeptidase | Gly-Cys + Water -> L-cysteine + Glycine | cytosol | - | CN56_RS08115 or CN56_RS03315 | -